NT5024 (franciscozorrilla/melanie_screen_GEMs): Histidine metabolism
Organism: an organism or community that the file does not name
10 reactions and 9 genes.
The model file names no subsystems; reactions are grouped by the subsystem or pathway that their identifiers have in BiGG, VMH, KEGG or MetaCyc, so a group may be only a fragment of its pathway.

1. Phosphoribosylpyrophosphate synthetase, EC 2.7.6.1
   ATP + Alpha-D-Ribose 5-phosphate <-> AMP + H+ + 5-Phospho-alpha-D-ribose 1-diphosphate  (cytosol)
   Genes: NZ_CP089331_1_2504

2. ATP phosphoribosyltransferase, EC 2.4.2.17
   ATP + 5-Phospho-alpha-D-ribose 1-diphosphate -> Diphosphate + 1-(5-Phosphoribosyl)-ATP  (cytosol)
   Genes: NZ_CP089331_1_1007

3. Phosphoribosyl-ATP pyrophosphatase, EC 3.6.1.31
   H2O + 1-(5-Phosphoribosyl)-ATP -> H+ + Diphosphate + 1-(5-Phosphoribosyl)-AMP  (cytosol)
   Genes: NZ_CP089331_1_1014

4. Phosphoribosyl-AMP cyclohydrolase, EC 3.5.4.19
   H2O + 1-(5-Phosphoribosyl)-AMP -> 1-(5-Phosphoribosyl)-5-[(5-phosphoribosylamino)methylideneamino]imidazole-4-carboxamide  (cytosol)
   Genes: NZ_CP089331_1_1014

5. 1-(5-phosphoribosyl)-5-[(5-phosphoribosylamino)methylideneamino)imidazole-4-carboxamide isomerase, EC 5.3.1.16
   1-(5-Phosphoribosyl)-5-[(5-phosphoribosylamino)methylideneamino]imidazole-4-carboxamide <-> 5-[(5-phospho-1-deoxyribulos-1-ylamino)methylideneamino]-1-(5-phosphoribosyl)imidazole-4-carboxamide  (cytosol)
   Genes: NZ_CP089331_1_1012

6. Imidazole-glycerol-3-phosphate synthase, EC 4.1.3.-
   L-Glutamine + 5-[(5-phospho-1-deoxyribulos-1-ylamino)methylideneamino]-1-(5-phosphoribosyl)imidazole-4-carboxamide -> 5-Amino-1-(5-Phospho-D-ribosyl)imidazole-4-carboxamide + D-erythro-1-(Imidazol-4-yl)glycerol 3-phosphate + L-Glutamate + H+  (cytosol)
   Genes: NZ_CP089331_1_1011 or NZ_CP089331_1_1013 or (NZ_CP089331_1_1011 and NZ_CP089331_1_1013)

7. Imidazoleglycerol-phosphate dehydratase, EC 4.2.1.19
   D-erythro-1-(Imidazol-4-yl)glycerol 3-phosphate -> H2O + 3-(Imidazol-4-yl)-2-oxopropyl phosphate  (cytosol)
   Genes: NZ_CP089331_1_1010

8. Histidinol-phosphate transaminase, EC 2.6.1.9
   L-Glutamate + 3-(Imidazol-4-yl)-2-oxopropyl phosphate -> 2-Oxoglutarate + L-Histidinol phosphate  (cytosol)
   Genes: NZ_CP089331_1_1009

9. Histidinol-phosphatase, EC 3.1.3.15
   H2O + L-Histidinol phosphate -> L-Histidinol + Phosphate  (cytosol)

10. Histidinol dehydrogenase, EC 1.1.1.23
   H2O + L-Histidinol + 2 Nicotinamide adenine dinucleotide -> 3 H+ + L-Histidine + 2 Nicotinamide adenine dinucleotide - reduced  (cytosol)
   Genes: NZ_CP089331_1_1008

Genes: NZ_CP089331_1_1007, NZ_CP089331_1_1008, NZ_CP089331_1_1009, NZ_CP089331_1_1011, NZ_CP089331_1_1013, NZ_CP089331_1_1010, NZ_CP089331_1_1014, NZ_CP089331_1_1012, NZ_CP089331_1_2504